Cell wall biosynthesis in Ureaplasma urealyticum serovar 7 str ATCC 27819
Subsystem of AGORA2 Ureaplasma urealyticum serovar 7 str ATCC 27819, a genome-scale metabolic model of Ureaplasma urealyticum serovar 7 str ATCC 27819, version 2.01. It holds 3 reactions and 3 genes.

1. Hexadecanoyl(palmitoyl)-glycerol-3-phosphate O-acyltransferase
   Glycerol 3-phosphate + fa6coa,Iso-C16:0 CoA Isohexadecanoyl-CoA <-> 1-hexadecanoyl-sn-glycerol 3-phosphate + Coenzyme A  (cytosol)
   Genes: WP_004026031.1 or (UUR7_RS01495 and UUR7_RS00115)
   MetaNetX MNXR80496

2. Stearoyl-glycerol-3-phosphate O-acyltransferase
   Glycerol 3-phosphate + Stearoyl-CoA (n-C18:0CoA) -> 1-octadecanoyl-sn-glycerol 3-phosphate + Coenzyme A  (cytosol)
   Genes: WP_004026031.1 or (UUR7_RS00115 and UUR7_RS01495)
   MetaNetX MNXR92341

3. Tetradecanoyl-CoA(myristoyl)-glycerol-3-phosphate O-acyltransferase
   Glycerol 3-phosphate + Tetradecanoyl-CoA (n-C14:0CoA) <-> 1-tetradecanoyl-sn-glycerol 3-phosphate + Coenzyme A  (cytosol)
   Genes: WP_004026031.1 or (UUR7_RS01495 and UUR7_RS00115)
   MetaNetX MNXR28660